Folate biosynthesis in an organism or community that the file does not name
Subsystem of SRR9206447.asm1 (Gibbons-Lab/2021_microbiome_course_data), a genome-scale metabolic model of an organism or community that the file does not name. It holds 6 reactions and 4 genes.
The model file names no subsystems; reactions are grouped by the subsystem or pathway that their identifiers have in BiGG, VMH, KEGG or MetaCyc, so a group may be only a fragment of its pathway.

1. DACL
   4-aminobenzoate-glutamate + H2O + H+ <-> 4-Aminobenzoate + D-Glutamate  (cytosol)

2. Dihydropteroate synthase
   2 Amino 4 hydroxy 6 hydroxymethyl 7 8 dihydropteridine + 4-Aminobenzoate -> Dihydropteroate + H2O  (cytosol)
   Genes: k141_78_55

3. Dihydrofolate:NAD+ oxidoreductase, EC 1.5.1.3
   Folate + H+ + NADH -> 7,8-Dihydrofolate + NAD+  (cytosol)
   Genes: k141_123_214

4. Dihydroneopterin aldolase
   Dihydroneopterin -> 2 Amino 4 hydroxy 6 hydroxymethyl 7 8 dihydropteridine + Glycolaldehyde  (cytosol)
   Genes: k141_45_53 or k141_99_12

5. 5,6,7,8-Tetrahydrofolate:NAD+ oxidoreductase, EC 1.5.1.3
   Folate + 2 H+ + 2 NADH -> 2 NAD+ + 5,6,7,8-Tetrahydrofolate  (cytosol)
   Genes: k141_123_214

6. 5,6,7,8-Tetrahydrofolate:NADP+ oxidoreductase, EC 1.5.1.3
   Folate + 2 H+ + 2 NADPH -> 2 NADP+ + 5,6,7,8-Tetrahydrofolate  (cytosol)
   Genes: k141_123_214

Genes: k141_123_214, k141_45_53, k141_99_12, k141_78_55